Glycerophospholipid metabolism in an organism or community that the file does not name
Subsystem of P1_F12 (Mvgnu/glyclact), a genome-scale metabolic model of an organism or community that the file does not name. It holds 87 reactions and 6 genes.
The model file names no subsystems; reactions are grouped by the subsystem or pathway that their identifiers have in BiGG, VMH, KEGG or MetaCyc, so a group may be only a fragment of its pathway.

- 2-Acyl-sn-glycero-3-phosphoglycerol (n-C14:0) + ATP + Tetradecanoate (n-C14:0) -> AMP + Phosphatidylglycerol (ditetradecanoyl, n-C14:0) + Diphosphate in the cytosol. 2-acyl-glycerophospho-glycerol acyltransferase (n-C14:0), no gene assigned. MetaNetX MNXR94772.
- 2-Acyl-sn-glycero-3-phosphoglycerol (n-C16:0) + ATP + Hexadecanoate (n-C16:0) -> AMP + Phosphatidylglycerol (dihexadecanoyl, n-C16:0) + Diphosphate in the cytosol. 2-acyl-glycerophospho-glycerol acyltransferase (n-C16:0), no gene assigned. MetaNetX MNXR94774.
- 2 Phosphatidylglycerol (dihexadecanoyl, n-C16:0) <-> Cardiolipin (tetrahexadecanoyl, n-C16:0) + Glycerol in the cytosol. Cardiolipin synthase (n-C16:0), no gene assigned. MetaNetX MNXR96784.
- CDP-1,2-dihexadecanoylglycerol + Phosphatidylglycerol (dihexadecanoyl, n-C16:0) <-> Cardiolipin (tetrahexadecanoyl, n-C16:0) + CMP + H+ in the cytosol. CLS, no gene assigned.
- 2-Acyl-sn-glycero-3-phosphoglycerol (n-C18:0) + ATP + Octadecanoate (n-C18:0) -> AMP + Phosphatidylglycerol (dioctadecanoyl, n-C18:0) + Diphosphate in the cytosol. 2-acyl-glycerophospho-glycerol acyltransferase (n-C18:0), no gene assigned. MetaNetX MNXR94776.
- 2-Acyl-sn-glycero-3-phosphoglycerol (n-C18:1) + ATP + Octadecenoate (n-C18:1) -> AMP + Phosphatidylglycerol (dioctadec-11-enoyl, n-C18:1) + Diphosphate in the cytosol. 2-acyl-glycerophospho-glycerol acyltransferase (n-C18:1), no gene assigned. MetaNetX MNXR94777.
- Dodecanoyl-ACP (n-C12:0ACP) + H+ + Phosphate -> Acyl carrier protein + Dodecanoly-phosphate (n-C12:0) in the cytosol. Acyl-(acyl carrier protein):phosphate acyltransferase (C12:0), encoded by BPNFEDHH_00135. MetaNetX MNXR95395.
- Dodecanoly-phosphate (n-C12:0) + H2O -> Dodecanoate (n-C12:0) + 2 H+ + Phosphate in the cytosol. Acylphosphatase (C12:0), no gene assigned. MetaNetX MNXR95876.
- 2-Acyl-sn-glycero-3-phosphoethanolamine (n-C12:0) + ATP + Dodecanoate (n-C12:0) -> AMP + Phosphatidylethanolamine (didodecanoyl, n-C12:0) + Diphosphate in the cytosol. 2-acyl-glycerophospho-ethanolamine acyltransferase (n-C12:0), no gene assigned. MetaNetX MNXR94757.
- 2-Acyl-sn-glycero-3-phosphoglycerol (n-C12:0) + ATP + Dodecanoate (n-C12:0) -> AMP + Phosphatidylglycerol (didodecanoyl, n-C12:0) + Diphosphate in the cytosol. 2-acyl-glycerophospho-glycerol acyltransferase (n-C12:0), no gene assigned. MetaNetX MNXR94771.
- H+ + Phosphate + Cis-tetradec-7-enoyl-[acyl-carrier protein] (n-C14:1) -> Acyl carrier protein + Tetradecanoyl-phosphate (n-C14:1) in the cytosol. Acyl-(acyl carrier protein):phosphate acyltransferase (C14:1), encoded by BPNFEDHH_00135. MetaNetX MNXR95397.
- H2O + Tetradecanoyl-phosphate (n-C14:1) -> 2 H+ + Phosphate + Tetradecenoate (n-C14:1) in the cytosol. Acylphosphatase (C14:1), no gene assigned. MetaNetX MNXR95878.
- 2-Acyl-sn-glycero-3-phosphoethanolamine (n-C14:1) + ATP + Tetradecenoate (n-C14:1) -> AMP + Phosphatidylethanolamine (ditetradec-7-enoyl, n-C14:1) + Diphosphate in the cytosol. 2-acyl-glycerophospho-ethanolamine acyltransferase (n-C14:1), no gene assigned. MetaNetX MNXR94759.
- 2-Acyl-sn-glycero-3-phosphoglycerol (n-C14:1) + ATP + Tetradecenoate (n-C14:1) -> AMP + Phosphatidylglycerol (ditetradec-7-enoyl, n-C14:1) + Diphosphate in the cytosol. 2-acyl-glycerophospho-glycerol acyltransferase (n-C14:1), no gene assigned. MetaNetX MNXR94773.
- H+ + Cis-hexadec-9-enoyl-[acyl-carrier protein] (n-C16:1) + Phosphate -> Acyl carrier protein + Hexadecanoyl-phosphate (n-C16:1) in the cytosol. Acyl-(acyl carrier protein):phosphate acyltransferase (C16:1), encoded by BPNFEDHH_00135. MetaNetX MNXR95399.
- H2O + Hexadecanoyl-phosphate (n-C16:1) -> 2 H+ + Hexadecenoate (n-C16:1) + Phosphate in the cytosol. Acylphosphatase (C16:1), no gene assigned. MetaNetX MNXR95880.
- 2-Acyl-sn-glycero-3-phosphoglycerol (n-C16:1) + ATP + Hexadecenoate (n-C16:1) -> AMP + Phosphatidylglycerol (dihexadec-9-enoyl, n-C16:1) + Diphosphate in the cytosol. 2-acyl-glycerophospho-glycerol acyltransferase (n-C16:1), no gene assigned. MetaNetX MNXR94775.
- Acetol cytosol + H+ + NADH -> (R)-Propane-1,2-diol + NAD+ in the cytosol. Aldose reductase (acetol), no gene assigned. MetaNetX MNXR95790.
- 1,2-Diacyl-sn-glycerol (didodecanoyl, n-C12:0) + ATP -> ADP + H+ + 1,2-didodecanoyl-sn-glycerol 3-phosphate in the cytosol. Diacylglycerol kinase (n-C12:0), no gene assigned. MetaNetX MNXR97091.
- CTP + H+ + 1,2-didodecanoyl-sn-glycerol 3-phosphate -> CDP-1,2-didodecanoylglycerol + Diphosphate in the cytosol. CDP-diacylglycerol synthetase (n-C12:0) (EC 2.7.7.41), encoded by BPNFEDHH_01730. MetaNetX MNXR97154.
- CDP-1,2-didodecanoylglycerol + Glycerol 3-phosphate -> CMP + H+ + Phosphatidylglycerophosphate (didodecanoyl, n-C12:0) in the cytosol. Phosphatidylglycerol synthase (n-C12:0) (EC 2.7.8.5), no gene assigned. MetaNetX MNXR102589.
- 1,2-Diacyl-sn-glycerol (ditetradecanoyl, n-C14:0) + ATP -> ADP + H+ + 1,2-ditetradecanoyl-sn-glycerol 3-phosphate in the cytosol. Diacylglycerol kinase (n-C14:0), no gene assigned. MetaNetX MNXR97092.
- CTP + H+ + 1,2-ditetradecanoyl-sn-glycerol 3-phosphate -> CDP-1,2-ditetradecanoylglycerol + Diphosphate in the cytosol. CDP-diacylglycerol synthetase (n-C14:0) (EC 2.7.7.41), encoded by BPNFEDHH_01730. MetaNetX MNXR97155.
- CDP-1,2-ditetradecanoylglycerol + Glycerol 3-phosphate -> CMP + H+ + Phosphatidylglycerophosphate (ditetradecanoyl, n-C14:0) in the cytosol. Phosphatidylglycerol synthase (n-C14:0), no gene assigned. MetaNetX MNXR102590.
- 1,2-Diacyl-sn-glycerol (ditetradec-7-enoyl, n-C14:1) + ATP -> ADP + H+ + 1,2-ditetradec-7-enoyl-sn-glycerol 3-phosphate in the cytosol. Diacylglycerol kinase (n-C14:1), no gene assigned. MetaNetX MNXR97093.
- CTP + H+ + 1,2-ditetradec-7-enoyl-sn-glycerol 3-phosphate -> CDP-1,2-ditetradec-7-enoylglycerol + Diphosphate in the cytosol. CDP-diacylglycerol synthetase (n-C14:1) (EC 2.7.7.41), no gene assigned. MetaNetX MNXR97156.
- CDP-1,2-ditetradec-7-enoylglycerol + Glycerol 3-phosphate -> CMP + H+ + Phosphatidylglycerophosphate (ditetradec-7-enoyl, n-C14:1) in the cytosol. Phosphatidylglycerol synthase (n-C14:1), no gene assigned. MetaNetX MNXR102591.
- 1,2-Diacyl-sn-glycerol (dihexadecanoyl, n-C16:0) + ATP -> ADP + H+ + 1,2-dihexadecanoyl-sn-glycerol 3-phosphate in the cytosol. Diacylglycerol kinase (n-C16:0) (EC 2.7.1.107), no gene assigned. MetaNetX MNXR97094.
- CTP + H+ + 1,2-dihexadecanoyl-sn-glycerol 3-phosphate -> CDP-1,2-dihexadecanoylglycerol + Diphosphate in the cytosol. CDP-diacylglycerol synthetase (n-C16:0) (EC 2.7.7.41), encoded by BPNFEDHH_01730. MetaNetX MNXR97157.
- CDP-1,2-dihexadecanoylglycerol + Myo-Inositol -> CMP + H+ + Phosphatidyl 1D myo inositol in the cytosol. CDPPT160, no gene assigned. MetaNetX MNXR96560.
- CDP-1,2-dihexadecanoylglycerol + Glycerol 3-phosphate -> CMP + H+ + Phosphatidylglycerophosphate (dihexadecanoyl, n-C16:0) in the cytosol. Phosphatidylglycerol synthase (n-C16:0) (EC 2.7.8.5), no gene assigned. MetaNetX MNXR102592.
- 1,2-Diacyl-sn-glycerol (dihexadec-9-enoyl, n-C16:1) + ATP -> ADP + H+ + 1,2-dihexadec-9-enoyl-sn-glycerol 3-phosphate in the cytosol. Diacylglycerol kinase (n-C16:1), no gene assigned. MetaNetX MNXR97097.
- CTP + H+ + 1,2-dihexadec-9-enoyl-sn-glycerol 3-phosphate -> CDP-1,2-dihexadec-9-enoylglycerol + Diphosphate in the cytosol. CDP-diacylglycerol synthetase (n-C16:1) (EC 2.7.7.41), encoded by BPNFEDHH_01730. MetaNetX MNXR97159.
- CDP-1,2-dihexadec-9-enoylglycerol + Glycerol 3-phosphate -> CMP + H+ + Phosphatidylglycerophosphate (dihexadec-9-enoyl, n-C16:1) in the cytosol. Phosphatidylglycerol synthase (n-C16:1) (EC 2.7.8.5), no gene assigned. MetaNetX MNXR102594.
- CDP-1,2-dihexadec-9-enoylglycerol + L-Serine -> CMP + H+ + Phosphatidylserine (dihexadec-9-enoyl, n-C16:1) in the cytosol. Phosphatidylserine syntase (n-C16:1) (EC 2.7.8.8), no gene assigned. MetaNetX MNXR103270.
- H+ + Phosphatidylserine (dihexadec-9-enoyl, n-C16:1) -> CO2 + Phosphatidylethanolamine (dihexadec-9enoyl, n-C16:1) in the cytosol. Phosphatidylserine decarboxylase (n-C16:1) (EC 4.1.1.65), no gene assigned. MetaNetX MNXR103233.
- 1,2-Diacyl-sn-glycerol (dioctadecanoyl, n-C18:0) + ATP -> ADP + H+ + 1,2-dioctadecanoyl-sn-glycerol 3-phosphate in the cytosol. Diacylglycerol kinase (n-C18:0), no gene assigned. MetaNetX MNXR97098.
- CTP + H+ + 1,2-dioctadecanoyl-sn-glycerol 3-phosphate -> CDP-1,2-dioctadecanoylglycerol + Diphosphate in the cytosol. CDP-diacylglycerol synthetase (n-C18:0) (EC 2.7.7.41), encoded by BPNFEDHH_01730. MetaNetX MNXR97160.
- CDP-1,2-dioctadecanoylglycerol + Glycerol 3-phosphate -> CMP + H+ + Phosphatidylglycerophosphate (dioctadecanoyl, n-C18:0) in the cytosol. Phosphatidylglycerol synthase (n-C18:0) (EC 2.7.8.5), no gene assigned. MetaNetX MNXR102595.
- 1,2-Diacyl-sn-glycerol (dioctadec-11-enoyl, n-C18:1) + ATP -> ADP + H+ + 1,2-dioctadec-11-enoyl-sn-glycerol 3-phosphate in the cytosol. Diacylglycerol kinase (n-C18:1), no gene assigned. MetaNetX MNXR97100.
- CTP + H+ + 1,2-dioctadec-11-enoyl-sn-glycerol 3-phosphate -> CDP-1,2-dioctadec-11-enoylglycerol + Diphosphate in the cytosol. CDP-diacylglycerol synthetase (n-C18:1) (EC 2.7.7.41), encoded by BPNFEDHH_01730. MetaNetX MNXR97161.
- CDP-1,2-dioctadec-11-enoylglycerol + Glycerol 3-phosphate -> CMP + H+ + Phosphatidylglycerophosphate (dioctadec-11-enoyl, n-C18:1) in the cytosol. Phosphatidylglycerol synthase (n-C18:1) (EC 2.7.8.5), no gene assigned. MetaNetX MNXR102596.
- Dihydroxyacetone phosphate + H+ + NADH <-> Glycerol 3-phosphate + NAD+ in the cytosol. Glycerol 3 phosphate dehydrogenase  NAD (EC 1.1.1.8, 1.1.1.94), encoded by BPNFEDHH_00195. Rhea 11092, 11093; KEGG R00842; MetaNetX MNXR99876.
- Dodecanoyl-ACP (n-C12:0ACP) + Glycerol 3-phosphate -> 1-dodecanoyl-sn-glycerol 3-phosphate + Acyl carrier protein in the cytosol. Glycerol-3-phosphate acyltransferase (C12:0) (EC 2.3.1.15), encoded by BPNFEDHH_00134 or BPNFEDHH_00135. MetaNetX MNXR99854.
- 1-dodecanoyl-sn-glycerol 3-phosphate + Dodecanoyl-ACP (n-C12:0ACP) -> Acyl carrier protein + 1,2-didodecanoyl-sn-glycerol 3-phosphate in the cytosol. 1-tetradecanoyl-sn-glycerol 3-phosphate O-acyltransferase (n-C12:0) (EC 2.3.1.51), no gene assigned. MetaNetX MNXR95558.
- Glycerol 3-phosphate + Cis-tetradec-7-enoyl-[acyl-carrier protein] (n-C14:1) -> 1-tetradec-7-enoyl-sn-glycerol 3-phosphate + Acyl carrier protein in the cytosol. Glycerol-3-phosphate acyltransferase (C14:1) (EC 2.3.1.15), encoded by BPNFEDHH_00135. MetaNetX MNXR99856.
- 1-tetradec-7-enoyl-sn-glycerol 3-phosphate + Cis-tetradec-7-enoyl-[acyl-carrier protein] (n-C14:1) -> Acyl carrier protein + 1,2-ditetradec-7-enoyl-sn-glycerol 3-phosphate in the cytosol. 1-tetradec-7-enoyl-sn-glycerol 3-phosphate O-acyltransferase (n-C14:1) (EC 2.3.1.51), no gene assigned. MetaNetX MNXR95560.
- Glycerol 3-phosphate + Cis-hexadec-9-enoyl-[acyl-carrier protein] (n-C16:1) -> 1-hexadec-9-enoyl-sn-glycerol 3-phosphate + Acyl carrier protein in the cytosol. Glycerol-3-phosphate acyltransferase (C16:1) (EC 2.3.1.15), encoded by BPNFEDHH_00134 or BPNFEDHH_00135. MetaNetX MNXR99859.
- 1-hexadec-9-enoyl-sn-glycerol 3-phosphate + Cis-hexadec-9-enoyl-[acyl-carrier protein] (n-C16:1) -> Acyl carrier protein + 1,2-dihexadec-9-enoyl-sn-glycerol 3-phosphate in the cytosol. 1-hexadec-7-enoyl-sn-glycerol 3-phosphate O-acyltransferase (n-C16:1) (EC 2.3.1.51), no gene assigned. MetaNetX MNXR95564.
- 2-Acyl-sn-glycero-3-phosphoethanolamine (n-C16:1) + H2O -> Sn-Glycero-3-phosphoethanolamine + H+ + Hexadecenoate (n-C16:1) in the cytosol. Lysophospholipase L2 (2-acylglycerophosphoethanolamine, n-C16:1), no gene assigned. MetaNetX MNXR101187.
- Sn-Glycero-3-phosphoethanolamine + H2O -> Ethanolamine + Glycerol 3-phosphate + H+ in the cytosol. Glycerophosphodiester phosphodiesterase (Glycerophosphoethanolamine) (EC 3.1.4.2, 3.1.4.46), encoded by BPNFEDHH_00342 or BPNFEDHH_01834. Rhea 29319, 29320; KEGG R01470; MetaNetX MNXR100411.
- 2-Acyl-sn-glycero-3-phosphoglycerol (n-C14:1) + H2O -> Glycerophosphoglycerol + H+ + Tetradecenoate (n-C14:1) in the cytosol. Lysophospholipase L2 (2-acylglycerophosphoglycerol, n-C14:1), no gene assigned. MetaNetX MNXR101192.
- Glycerophosphoglycerol + H2O -> Glycerol 3-phosphate + Glycerol + H+ in the cytosol. Glycerophosphodiester phosphodiesterase (Glycerophosphoglycerol) (EC 3.1.4.46), encoded by BPNFEDHH_00342 or BPNFEDHH_01834. MetaNetX MNXR100413.
- H2O + 1,2-didodecanoyl-sn-glycerol 3-phosphate -> 1,2-Diacyl-sn-glycerol (didodecanoyl, n-C12:0) + Phosphate in the periplasm. Phosphatidate phosphatase (periplasmic, n-C12:0), no gene assigned. MetaNetX MNXR102347.
- H2O + 1,2-ditetradec-7-enoyl-sn-glycerol 3-phosphate -> 1,2-Diacyl-sn-glycerol (ditetradec-7-enoyl, n-C14:1) + Phosphate in the periplasm. Phosphatidate phosphatase (periplasmic, n-C14:1), no gene assigned. MetaNetX MNXR102349.
- H2O + 1,2-dihexadecanoyl-sn-glycerol 3-phosphate -> 1,2-Diacyl-sn-glycerol (dihexadecanoyl, n-C16:0) + Phosphate in the periplasm. Phosphatidate phosphatase (periplasmic, n-C16:0) (EC 3.1.3.4), no gene assigned. MetaNetX MNXR102350.
- H2O + Phosphatidylglycerophosphate (didodecanoyl, n-C12:0) -> Phosphatidylglycerol (didodecanoyl, n-C12:0) + Phosphate in the periplasm. Phosphatidylglycerol phosphate phosphatase (periplasm, n-C14:0) (EC 3.1.3.27), no gene assigned. MetaNetX MNXR102560.
- H2O + Phosphatidylglycerol (didodecanoyl, n-C12:0) -> 2-Acyl-sn-glycero-3-phosphoglycerol (n-C12:0) + Dodecanoate (n-C12:0) + H+ in the periplasm. Phospholipase A1 (phosphatidylglycerol, n-C12:0) (periplasm), no gene assigned. MetaNetX MNXR102981.
- H2O + Phosphatidylglycerol (didodecanoyl, n-C12:0) -> 1-Acyl-sn-glycero-3-phosphoglycerol (n-C12:0) + Dodecanoate (n-C12:0) + H+ in the periplasm. Phospholipase A2 (phosphatidylglycerol, n-C12:0) (periplasm), no gene assigned. MetaNetX MNXR103003.
- 1-Acyl-sn-glycero-3-phosphoglycerol (n-C12:0) + H2O -> Dodecanoate (n-C12:0) + Glycerophosphoglycerol + H+ in the periplasm. Lysophospholipase L1 (2-acylglycerophosphoglycerol, n-C12:0) (periplasm), no gene assigned. MetaNetX MNXR101155.
- H2O + Phosphatidylglycerophosphate (ditetradecanoyl, n-C14:0) -> Phosphatidylglycerol (ditetradecanoyl, n-C14:0) + Phosphate in the periplasm. Phosphatidylglycerol phosphate phosphatase (periplasm, n-C14:0), no gene assigned. MetaNetX MNXR102561.
- 2 Phosphatidylglycerol (ditetradecanoyl, n-C14:0) <-> Cardiolipin (tetratetradecanoyl, n-C14:0) + Glycerol in the periplasm. Cardiolipin synthase (periplasmic, n-C14:0), no gene assigned. MetaNetX MNXR96782.
- Cardiolipin (tetratetradecanoyl, n-C14:0) + H2O -> H+ + 1,2-ditetradecanoyl-sn-glycerol 3-phosphate + Phosphatidylglycerol (ditetradecanoyl, n-C14:0) in the periplasm. Cardiolipin hydrolase (periplasm, n-C14:0), no gene assigned. MetaNetX MNXR96775.
- H2O + 1,2-ditetradecanoyl-sn-glycerol 3-phosphate -> 1,2-Diacyl-sn-glycerol (ditetradecanoyl, n-C14:0) + Phosphate in the periplasm. Phosphatidate phosphatase (periplasmic, n-C14:0), no gene assigned. MetaNetX MNXR102348.
- H2O + Phosphatidylglycerol (ditetradecanoyl, n-C14:0) -> 2-Acyl-sn-glycero-3-phosphoglycerol (n-C14:0) + H+ + Tetradecanoate (n-C14:0) in the periplasm. Phospholipase A1 (phosphatidylglycerol, n-C14:0) (periplasm), no gene assigned. MetaNetX MNXR102982.
- 2 Phosphatidylglycerol (dihexadec-9-enoyl, n-C16:1) <-> Cardiolipin (tetrahexadec-9-enoyl, n-C16:1) + Glycerol in the periplasm. Cardiolipin synthase (periplasmic, n-C16:1), no gene assigned. MetaNetX MNXR96786.
- Cardiolipin (tetrahexadec-9-enoyl, n-C16:1) + H2O -> H+ + 1,2-dihexadec-9-enoyl-sn-glycerol 3-phosphate + Phosphatidylglycerol (dihexadec-9-enoyl, n-C16:1) in the periplasm. Cardiolipin hydrolase (periplasm, n-C16:1), no gene assigned. MetaNetX MNXR96778.
- H2O + 1,2-dihexadec-9-enoyl-sn-glycerol 3-phosphate -> 1,2-Diacyl-sn-glycerol (dihexadec-9-enoyl, n-C16:1) + Phosphate in the periplasm. Phosphatidate phosphatase (periplasmic, n-C16:1), no gene assigned. MetaNetX MNXR102353.
- H2O + Phosphatidylglycerol (dihexadec-9-enoyl, n-C16:1) -> 2-Acyl-sn-glycero-3-phosphoglycerol (n-C16:1) + H+ + Hexadecenoate (n-C16:1) in the periplasm. Phospholipase A1 (phosphatidylglycerol, n-C16:1) (periplasm), no gene assigned. MetaNetX MNXR102985.
- 2 Phosphatidylglycerol (dioctadecanoyl, n-C18:0) <-> Cardiolipin (tetraoctadecanoyl, n-C18:0) + Glycerol in the periplasm. Cardiolipin synthase (periplasmic, n-C18:0), no gene assigned. MetaNetX MNXR96787.
- Cardiolipin (tetraoctadecanoyl, n-C18:0) + H2O -> H+ + 1,2-dioctadecanoyl-sn-glycerol 3-phosphate + Phosphatidylglycerol (dioctadecanoyl, n-C18:0) in the periplasm. Cardiolipin hydrolase (periplasm, n-C18:0), no gene assigned. MetaNetX MNXR96779.
- H2O + 1,2-dioctadecanoyl-sn-glycerol 3-phosphate -> 1,2-Diacyl-sn-glycerol (dioctadecanoyl, n-C18:0) + Phosphate in the periplasm. Phosphatidate phosphatase (periplasmic, n-C18:0), no gene assigned. MetaNetX MNXR102354.
- H2O + Phosphatidylglycerol (dioctadecanoyl, n-C18:0) -> 2-Acyl-sn-glycero-3-phosphoglycerol (n-C18:0) + H+ + Octadecanoate (n-C18:0) in the periplasm. Phospholipase A1 (phosphatidylglycerol, n-C18:0) (periplasm), no gene assigned. MetaNetX MNXR102986.
- 2 Phosphatidylglycerol (dioctadec-11-enoyl, n-C18:1) <-> Cardiolipin (tetraoctadec-11-enoyl, n-C18:1) + Glycerol in the periplasm. Cardiolipin synthase (periplasmic, n-C18:1), no gene assigned. MetaNetX MNXR96788.
- Cardiolipin (tetraoctadec-11-enoyl, n-C18:1) + H2O -> H+ + 1,2-dioctadec-11-enoyl-sn-glycerol 3-phosphate + Phosphatidylglycerol (dioctadec-11-enoyl, n-C18:1) in the periplasm. Cardiolipin hydrolase (periplasm, n-C18:1), no gene assigned. MetaNetX MNXR96780.
- H2O + 1,2-dioctadec-11-enoyl-sn-glycerol 3-phosphate -> 1,2-Diacyl-sn-glycerol (dioctadec-11-enoyl, n-C18:1) + Phosphate in the periplasm. Phosphatidate phosphatase (periplasmic, n-C18:1), no gene assigned. MetaNetX MNXR102356.
- H2O + Phosphatidylglycerol (dioctadec-11-enoyl, n-C18:1) -> 2-Acyl-sn-glycero-3-phosphoglycerol (n-C18:1) + H+ + Octadecenoate (n-C18:1) in the periplasm. Phospholipase A1 (phosphatidylglycerol, n-C18:1) (periplasm), no gene assigned. MetaNetX MNXR102987.
- H2O + Phosphatidylglycerophosphate (ditetradec-7-enoyl, n-C14:1) -> Phosphatidylglycerol (ditetradec-7-enoyl, n-C14:1) + Phosphate in the periplasm. Phosphatidylglycerol phosphate phosphatase (periplasm, n-C14:1), no gene assigned. MetaNetX MNXR102562.
- H2O + Phosphatidylglycerol (ditetradec-7-enoyl, n-C14:1) -> 2-Acyl-sn-glycero-3-phosphoglycerol (n-C14:1) + H+ + Tetradecenoate (n-C14:1) in the periplasm. Phospholipase A1 (phosphatidylglycerol, n-C14:1) (periplasm), no gene assigned. MetaNetX MNXR102983.
- H2O + Phosphatidylglycerophosphate (dihexadecanoyl, n-C16:0) -> Phosphatidylglycerol (dihexadecanoyl, n-C16:0) + Phosphate in the periplasm. Phosphatidylglycerol phosphate phosphatase (periplasm, n-C16:0) (EC 3.1.3.27), no gene assigned. MetaNetX MNXR102563.
- H2O + Phosphatidylglycerol (dihexadecanoyl, n-C16:0) -> 2-Acyl-sn-glycero-3-phosphoglycerol (n-C16:0) + H+ + Hexadecanoate (n-C16:0) in the periplasm. Phospholipase A1 (phosphatidylglycerol, n-C16:0) (periplasm), no gene assigned. MetaNetX MNXR102984.
- H2O + Phosphatidylglycerophosphate (dihexadec-9-enoyl, n-C16:1) -> Phosphatidylglycerol (dihexadec-9-enoyl, n-C16:1) + Phosphate in the periplasm. Phosphatidylglycerol phosphate phosphatase (periplasm, n-C16:1) (EC 3.1.3.27), no gene assigned. MetaNetX MNXR102565.
- H2O + Phosphatidylglycerophosphate (dioctadecanoyl, n-C18:0) -> Phosphatidylglycerol (dioctadecanoyl, n-C18:0) + Phosphate in the periplasm. Phosphatidylglycerol phosphate phosphatase (periplasm, n-C18:0) (EC 3.1.3.27), no gene assigned. MetaNetX MNXR102566.
- H2O + Phosphatidylglycerophosphate (dioctadec-11-enoyl, n-C18:1) -> Phosphatidylglycerol (dioctadec-11-enoyl, n-C18:1) + Phosphate in the periplasm. Phosphatidylglycerol phosphate phosphatase (periplasm, n-C18:1) (EC 3.1.3.27), no gene assigned. MetaNetX MNXR102567.
- H2O + Phosphatidylethanolamine (didodecanoyl, n-C12:0) -> 2-Acyl-sn-glycero-3-phosphoethanolamine (n-C12:0) + Dodecanoate (n-C12:0) + H+ in the periplasm. Phospholipase A1 (phosphatidylethanolamine, n-C12:0) (periplasm), no gene assigned. MetaNetX MNXR102974.
- H2O + Phosphatidylethanolamine (ditetradec-7-enoyl, n-C14:1) -> 2-Acyl-sn-glycero-3-phosphoethanolamine (n-C14:1) + H+ + Tetradecenoate (n-C14:1) in the periplasm. Phospholipase A1 (phosphatidylethanolamine, n-C14:1) (periplasm), no gene assigned. MetaNetX MNXR102976.
- H2O + Phosphatidylethanolamine (dihexadec-9enoyl, n-C16:1) -> 2-Acyl-sn-glycero-3-phosphoethanolamine (n-C16:1) + H+ + Hexadecenoate (n-C16:1) in the periplasm. Phospholipase A1 (phosphatidylethanolamine, n-C16:1) (periplasm), no gene assigned. MetaNetX MNXR102978.